Universal-model-MNXref-all (YunliEricHsieh/IMIC): Reactions with no subsystem (part 189 of 226)
Organism: an organism or community that the file does not name
64337 reactions.

52382. MNXR109277_c
   H(+) + cis-2-coumarate <-> coumarin + H2O  (cytosol)

52383. MNXR179518_c
   cis-2-coumarate <-> coumarin  (cytosol)

52384. MNXR186596_c
   coumarin + NADPH <-> NADP(+)  (cytosol)

52385. MNXR179768_c
   Naringenin + NADPH <-> NADP(+) + apiforol  (cytosol)

52386. MNXR179880_c
   (6E)-8-hydroxygeraniol + NADP(+) <-> (6E)-8-oxogeranial + NADPH  (cytosol)

52387. MNXR177465_c
   7-deoxyloganetate <-> (6E)-8-oxogeranial  (cytosol)

52388. MNXR181429_c
   NADH + (6E)-8-oxogeranial <-> (6E)-8-hydroxygeraniol + NAD(+)  (cytosol)

52389. MNXR178273_c
   UNKNOWN <-> (6E)-8-hydroxygeraniol  (cytosol)

52390. MNXR179381_c
   nitrite + NAD(+) <-> NADH + nitrate  (cytosol)

52391. MNXR166570_c
   nitrite + menaquinone-8 + H2O <-> menaquinol-8 + nitrate  (cytosol)

52392. MNXR182560_c
   menaquinol-8 + pyruvate <-> VITAMIN K 2 + (S)-lactate  (cytosol)

52393. MNXR181815_c
   2 H(+) + (S)-lactate + NADPH <-> NADP(+) + (R)-lactaldehyde + H2O  (cytosol)

52394. MNXR179882_c
   CO2 + NADP(+) + (Z)-(4-hydroxyphenyl)acetaldehyde oxime + H2O <-> O2 + NADPH + L-tyrosine  (cytosol)

52395. MNXR180468_c
   CO2 + NADPH + L-tyrosine <-> Arogenate + NADP(+)  (cytosol)

52396. MNXR180467_c
   CO2 + phenylalanine + H2O <-> Arogenate  (cytosol)

52397. MNXR179994_c
   ADP + (4S)-4-hydroxy-L-glutamate + NADPH <-> NADP(+) + (3R,5S)-1-pyrroline-3-hydroxy-5-carboxylate + 2 H2O  (cytosol)

52398. MNXR180000_c
   ADP + 2-hexaprenyl-6-methoxy-3-methyl-1,4-benzoquinone + O2 + NADPH <-> NADP(+) + 3-demethylubiquinone-6 + H2O  (cytosol)

52399. MNXR180034_c
   (E)-(indol-3-yl)acetaldehyde oxime + CO2 + ADP + NADP(+) + H2O <-> O2 + NADPH + L-tryptophan  (cytosol)

52400. MNXR180142_c
   (E)-(indol-3-yl)acetaldehyde oxime + CO2 + NADP(+) + H2O <-> O2 + NADPH + L-tryptophan  (cytosol)

52401. MNXR180624_c
   L-Tryptophan_biomass <-> L-tryptophan  (cytosol)

52402. MNXR185672_c
   diphosphate + Trp-Tryptophanyl-Carrier-Proteins + AMP <-> ATP + ACP + L-tryptophan  (cytosol)

52403. MNXR185126_c
   diphosphate + AMP <-> ATP + ACP + deoxypseudomonate B  (cytosol)

52404. MNXR185141_c
   hexadecanoate + ATP + ACP <-> diphosphate + AMP  (cytosol)

52405. MNXR185147_c
   ACP + deoxymupirocin P <-> deoxymupirocin P-[acp] + H2O  (cytosol)

52406. MNXR164488_c
   a soluble [acyl-carrier protein] + deoxymupirocin P <-> deoxymupirocin P-[acp] + H2O  (cytosol)

52407. MNXR187089_c
   2 Oxidized-ferredoxins + deoxymupirocin P-[acp] + 2 H2O <-> 2 Reduced-ferredoxins + O2 + deoxypseudomonic acid B-[mAcpE]  (cytosol)

52408. MNXR186657_c
   18-carboxy candicinolide + 6 Oxidized-ferredoxins + 4 H2O <-> candicinolide + 6 Reduced-ferredoxins + 3 O2  (cytosol)

52409. MNXR186672_c
   2 Oxidized-ferredoxins + 1-18:2-2-18:3-digalactosyldiacylglycerol + 2 H2O <-> 2 Reduced-ferredoxins + O2 + 1-18:2-2-18:2-digalactosyldiacylglycerol  (cytosol)

52410. MNXR186685_c
   2 Oxidized-ferredoxins + (2S)-1-O-(7Z,10Z)-hexadecadienoyl-2-O-linoleoyl-3-O-beta-D-galactopyranosyl-sn-glycerol + 2 H2O <-> 1-18:2-2-16:1-monogalactosyldiacylglycerol + 2 Reduced-ferredoxins + O2  (cytosol)

52411. MNXR177167_c
   1-18:2-2-16:1-monogalactosyldiacylglycerol <-> 1-(9Z,12Z-octadecadienoyl)-2-hexadecanoyl-3-beta-D-galactosyl-sn-glycerol  (cytosol)

52412. MNXR187788_c
   2 Oxidized-ferredoxins + 1-18:2-2-16:1-monogalactosyldiacylglycerol + 2 H2O <-> 2 Reduced-ferredoxins + O2 + 1-(9Z,12Z-octadecadienoyl)-2-hexadecanoyl-3-beta-D-galactosyl-sn-glycerol  (cytosol)

52413. MNXR186695_c
   2 Oxidized-ferredoxins + 1,2-di-(9Z,12Z,15Z-octadecatrienoyl)-3-beta-D-galactosyl-sn-glycerol + 2 H2O <-> 2 Reduced-ferredoxins + O2 + 1-(9Z,12Z,15Z-octadecatrienoyl)-2-acyl-3-[beta-D-galactosyl]-sn-glycerol  (cytosol)

52414. MNXR186708_c
   2 Oxidized-ferredoxins + a 1-[(9Z,12Z)-octadecdienoyl]-2-acyl-glycerolipid + 2 H2O <-> 2 Reduced-ferredoxins + a 1-[(9Z)-octadecenoyl]-2-acyl-glycerolipid + O2  (cytosol)

52415. MNXR186745_c
   biliverdin IXalpha + 2 Reduced-ferredoxins <-> 2 Oxidized-ferredoxins + (3Z)-phytochromobilin  (cytosol)

52416. MNXR186819_c
   spheroidene + 4 Reduced-ferredoxins + 2 O2 <-> 4 Oxidized-ferredoxins + spheroiden-2-one + 3 H2O  (cytosol)

52417. MNXR186882_c
   6 Oxidized-ferredoxins + (25S)-3-oxocholest-4-en-26-oate + 4 H2O <-> 6 Reduced-ferredoxins + 3 O2 + cholest-4-en-3-one  (cytosol)

52418. MNXR186905_c
   a (7Z,10Z)-hexadecadienoyl-containing glycerolipid + 2 Oxidized-ferredoxins + 2 H2O <-> a [glycerolipid]-(7Z)-hexadecenoate + 2 Reduced-ferredoxins + O2  (cytosol)

52419. MNXR187028_c
   4,4',6-Tribromo-2,2'-biphenol + 4 Oxidized-ferredoxins + bromide + 2 H2O <-> 2 2,4-dibromophenol + 4 Reduced-ferredoxins + O2  (cytosol)

52420. MNXR187595_c
   2,4-dibromophenol + 2 Reduced-ferredoxins + O2 + 3,5-dibromobenzene-1,2-diol <-> 2 Oxidized-ferredoxins + 2,4-dibromo-6-(2,4-dibromo-6-hydroxyphenoxy)phenol + 2 H2O  (cytosol)

52421. MNXR187045_c
   2 Oxidized-ferredoxins + 1-(9Z,12Z,15Z-octadecatrienoyl)-2-hexadecanoyl-sn-glycero-3-phospho-(1'-sn-glycerol) + 2 H2O <-> 2 Reduced-ferredoxins + O2 + PG(18:2(9Z,12Z)/16:0)  (cytosol)

52422. MNXR187065_c
   biliverdin IXalpha + 4 Reduced-ferredoxins <-> 4 Oxidized-ferredoxins + (3Z)-Phycoerythrobilin  (cytosol)

52423. MNXR187069_c
   2 Oxidized-ferredoxins + 1-(9Z,12Z,15Z-octadecatrienoyl)-2-acyl-3-[beta-D-galactosyl]-sn-glycerol + 2 H2O <-> 1,2-di-(9Z,12Z-octadecadienoyl)-3-beta-D-galactosyl-sn-glycerol + 2 Reduced-ferredoxins + O2  (cytosol)

52424. MNXR177203_c
   1,2-di-(9Z,12Z-octadecadienoyl)-3-beta-D-galactosyl-sn-glycerol <-> 1-(9Z,12Z,15Z-octadecatrienoyl)-2-acyl-3-[beta-D-galactosyl]-sn-glycerol  (cytosol)

52425. MNXR177206_c
   1,2-di-(9Z,12Z,15Z-octadecatrienoyl)-3-beta-D-galactosyl-sn-glycerol <-> 1-(9Z,12Z,15Z-octadecatrienoyl)-2-acyl-3-[beta-D-galactosyl]-sn-glycerol  (cytosol)

52426. MNXR180140_c
   1,2-di-(9Z,12Z,15Z-octadecatrienoyl)-3-beta-D-galactosyl-sn-glycerol + H2O <-> 1-(9Z,12Z,15Z-octadecatrienoyl)-2-acyl-3-[beta-D-galactosyl]-sn-glycerol  (cytosol)

52427. MNXR177204_c
   1,2-di-(9Z,12Z-octadecadienoyl)-3-beta-D-galactosyl-sn-glycerol <-> 1-18:2-2-18:3-monogalactosyldiacylglycerol  (cytosol)

52428. MNXR177205_c
   1,2-di-(9Z,12Z,15Z-octadecatrienoyl)-3-beta-D-galactosyl-sn-glycerol <-> 1-18:2-2-18:3-monogalactosyldiacylglycerol  (cytosol)

52429. MNXR180189_c
   1,2-di-(9Z,12Z,15Z-octadecatrienoyl)-3-beta-D-galactosyl-sn-glycerol + H2O <-> 1-18:2-2-18:3-monogalactosyldiacylglycerol  (cytosol)

52430. MNXR187166_c
   1-octadecanoyl 2-acyl-glycerolipid + 2 Reduced-ferredoxins + O2 <-> 2 Oxidized-ferredoxins + a 1-[(9Z)-octadecenoyl]-2-acyl-glycerolipid + 2 H2O  (cytosol)

52431. MNXR187171_c
   2 Oxidized-ferredoxins + 1-18:3-2-16:2-monogalactosyldiacylglycerol + 2 H2O <-> 2 Reduced-ferredoxins + O2 + 1-18:3-2-16:1-monogalactosyldiacylglycerol  (cytosol)

52432. MNXR187205_c
   2 Oxidized-ferredoxins + 1-(9Z,12Z,15Z)-octadecatrienoyl-2-(7Z,10Z,13Z)-hexadecatrienoyl-3-O-(beta-D-galactosyl)-sn-glycerol + 2 H2O <-> 2 Reduced-ferredoxins + O2 + 1-(9Z,12Z-octadecadienoyl)-2-(7Z,10Z,13Z-hexadecatrienoyl)-3-beta-D-galactosyl-sn-glycerol  (cytosol)

52433. MNXR187217_c
   CO2 + ACYL-COA + 2 Reduced-ferredoxins <-> 2-Oxo-carboxylates + 2 Oxidized-ferredoxins + CoA  (cytosol)

52434. MNXR185882_c
   2-amino-4-hydroxy-5-phosphonopentanoate + 2-Oxo-carboxylates <-> 2-keto-4-hydroxy-5-phosphopentanoate + L-Amino-Acids  (cytosol)

52435. MNXR185610_c
   Peptides-holder + L-Amino-Acids <-> Cathepsin-X-Substrates + H2O  (cytosol)

52436. MNXR185915_c
   a jasmonyl-L-amino acid + H2O <-> L-Amino-Acids + a jasmonate  (cytosol)

52437. MNXR186313_c
   CO2 + L-Amino-Acids + NH4(+) <-> N-Carbamoyl-L-Amino-Acids + H2O  (cytosol)

52438. MNXR174507_c
   CO2 + L-2-AMINO-ACID + NH4(+) <-> N-Carbamoyl-L-Amino-Acids + H2O  (cytosol)

52439. MNXR187270_c
   an N-methyl-L-amino acid + O2 + H2O <-> L-Amino-Acids + H2O2 + formaldehyde  (cytosol)

52440. MNXR187608_c
   Peptides-holder + L-Amino-Acids <-> Carboxypeptidase-A-Substrates + H2O  (cytosol)

52441. MNXR187864_c
   diphosphate + a jasmonyl-L-amino acid + AMP <-> ATP + L-Amino-Acids + a jasmonate  (cytosol)

52442. MNXR169785_c
   an L-alpha-amino acid + a jasmonate <-> a jasmonyl-L-amino acid + H2O  (cytosol)

52443. MNXR170575_c
   diphosphate + a jasmonyl-L-amino acid + AMP <-> ATP + an L-alpha-amino acid + a jasmonate  (cytosol)

52444. MNXR175772_c
   a jasmonate + H2O <-> tuberonate  (cytosol)

52445. MNXR182124_c
   (+)-7-isojasmonate + H2O <-> tuberonate  (cytosol)

52446. MNXR180280_c
   trimethylamine + Oxidized-Flavoproteins + H2O <-> Reduced electron-transferring flavoprotein + formaldehyde + dimethylamine  (cytosol)

52447. MNXR182601_c
   CO2 + formaldehyde <-> H(+) + glyoxylate  (cytosol)

52448. MNXR180399_c
   2 glycolate + O2 <-> 2 glyoxylate + 2 H2O  (cytosol)

52449. MNXR186258_c
   2 H(+) + glyoxylate + 2 chloride <-> dichloroacetate + H2O  (cytosol)

52450. MNXR187494_c
   H(+) + glutathione + glyoxylate + chloride <-> S-(2-chlorocarboxymethyl)-glutathione + H2O  (cytosol)

52451. MNXR188081_c
   glyoxylate + Peptidyl amide <-> Peptidyl(2-hydroxyglycine)  (cytosol)

52452. MNXR188337_c
   acetyl-CoA + glyoxylate + H2O <-> H(+) + (S)-malate + CoA  (cytosol)

52453. MNXR189455_c
   AH2 + oxaloacetate <-> (S)-malate + A  (cytosol)

52454. MNXR192646_c
   2 H(+) + FADH2 + oxaloacetate <-> FAD + (S)-malate  (cytosol)

52455. MNXR192647_c
   FADH2 + oxaloacetate <-> H(+) + FAD + (S)-malate  (cytosol)

52456. MNXR99705_c
   (S)-malate <-> fumarate + H2O  (cytosol)

52457. MNXR189091_c
   Reduced acceptor + fumarate <-> succinate + Acceptor  (cytosol)

52458. MNXR188667_c
   4 H(+) + phytanoyl-CoA + 2-oxoglutarate + O2 <-> 2-Hydroxyphytanoyl-CoA + CO2 + succinate  (cytosol)

52459. MNXR99292_c
   2-Hydroxyphytanoyl-CoA + NADP(+) + H2O <-> 6 H(+) + 2,6,10,14-tetramethylpentadecanoate + formyl-CoA + NADPH  (cytosol)

52460. MNXR99293_c
   6 H(+) + NADH + 2,6,10,14-tetramethylpentadecanoate + formyl-CoA <-> 2-Hydroxyphytanoyl-CoA + NAD(+) + H2O  (cytosol)

52461. MNXR179392_c
   NADH + octanoate <-> octanal + NAD(+)  (cytosol)

52462. MNXR181052_c
   H(+) + octanal + NADPH <-> 2-ethylhexan-1-ol + NADP(+)  (cytosol)

52463. MNXR108731_c
   H(+) + 2-ethylhexan-1-ol + 2-ethylhexyl phthalate <-> bis(2-ethylhexyl)phthalate + H2O  (cytosol)

52464. MNXR181053_c
   H(+) + NADH + octanal <-> 2-ethylhexan-1-ol + NAD(+)  (cytosol)

52465. MNXR181054_c
   2-ethylhexan-1-ol + NADP(+) <-> 2-phenylacetaldehyde + NADPH  (cytosol)

52466. MNXR181055_c
   NADH + 2-phenylacetaldehyde <-> 2-ethylhexan-1-ol + NAD(+)  (cytosol)

52467. MNXR179476_c
   NADH + beta-alanine <-> 3-aminopropanal + NAD(+)  (cytosol)

52468. MNXR94687_c
   propane-1,3-diamine + O2 + H2O <-> NH4(+) + H2O2 + 3-aminopropanal  (cytosol)

52469. MNXR172748_c
   3-(3,4-dihydroxyphenyl)pyruvate + NH4(+) + H2O2 <-> D-dopa + O2 + H2O  (cytosol)

52470. MNXR133387_c
   2 D-Dopaquinone + 2 H2O <-> 2 D-dopa + O2  (cytosol)

52471. MNXR133389_c
   D-Dopaquinone + H2O2 <-> D-dopa + O2  (cytosol)

52472. MNXR172778_c
   Leu-Asp-Asn-Ser-Arg + GlcNAc5Man3Gal3 + NH4(+) <-> Leu-Asn(GlcNAc5Man3Gal3)-Asn-Ser-Arg + H2O  (cytosol)

52473. MNXR172941_c
   Man3Gal3GlcNAc5NeuAc3 + Leu-Asp-Asp-Ser-Arg + NH4(+) <-> Fetuin glycopeptide I + H2O  (cytosol)

52474. MNXR173257_c
   D-glutamate + NH4(+) <-> gamma-amino-gamma-cyanobutanoic acid + 2 H2O  (cytosol)

52475. MNXR173403_c
   H(+) + (R)-3-Ureidoisobutyrate + H2O <-> CO2 + NH4(+) + (S)-3-amino-2-methylpropanoate  (cytosol)

52476. MNXR174053_c
   D-glutamine + D-GLUTAMYL-PEPTIDE <-> NH4(+) + 5-Glutamyl-D-glutamyl-peptide  (cytosol)

52477. MNXR174188_c
   3 H(+) + a hexose + phosphoramidate <-> NH4(+) + alpha-D-Hexose 1-phosphate  (cytosol)

52478. MNXR174512_c
   (2Z,4E)-2-aminomuconate + H2O <-> NH4(+) + (Z)-5-oxohex-2-enedioate  (cytosol)

52479. MNXR175302_c
   Monocarboxylates + NH4(+) <-> Monocarboxylic-Acid-Amides + H2O  (cytosol)

52480. MNXR175303_c
   Aldehydes + NH4(+) + a reduced cytochrome c550 <-> Aliphatic-Amines + an oxidized cytochrome c550 + H2O  (cytosol)

52481. MNXR175305_c
   Aldehydes + NH4(+) + H2O2 <-> Aliphatic-Amines + O2 + H2O  (cytosol)

52482. MNXR176425_c
   Aldehydes + NH4(+) + 2 a reduced cytochrome c550 <-> Alkylamines + 2 an oxidized cytochrome c550 + H2O  (cytosol)

52483. MNXR175359_c
   glutamic acid residue + NH4(+) <-> L-glutamine residue + H2O  (cytosol)

52484. MNXR186942_c
   Protein-N6-5-glutamyl-serotonin + NH4(+) <-> serotonin + L-glutamine residue  (cytosol)

52485. MNXR151808_c
   CO2 + serotonin <-> H(+) + 5-hydroxy-L-tryptophan  (cytosol)

52486. MNXR169676_c
   hexadecanoyl-CoA + serotonin <-> H(+) + N-hexadecanoyl-serotonin + CoA  (cytosol)

52487. MNXR169678_c
   (9Z)-octadecenoyl-CoA + serotonin <-> H(+) + N-(9Z-octadecenoyl)-serotonin + CoA  (cytosol)

52488. MNXR172606_c
   benzoyl-CoA + serotonin <-> H(+) + CoA + N-Benzoylserotonin  (cytosol)

52489. MNXR182295_c
   H(+) + O2 + NADPH + tryptamine <-> serotonin + NADP(+) + H2O  (cytosol)

52490. MNXR182296_c
   H(+) + NADH + O2 + tryptamine <-> serotonin + NAD(+) + H2O  (cytosol)

52491. MNXR185805_c
   acetyl-CoA + serotonin <-> CoA  (cytosol)

52492. MNXR192758_c
   serotonin + [Oxidized NADPH---hemoprotein reductase] + H2O <-> [Reduced NADPH---hemoprotein reductase] + O2 + tryptamine  (cytosol)

52493. MNXR163745_c
   flavone + [Oxidized NADPH---hemoprotein reductase] + 2 H2O <-> [Reduced NADPH---hemoprotein reductase] + (2S)-flavanone + O2  (cytosol)

52494. MNXR163749_c
   tetrahydroalstonine + [Reduced NADPH---hemoprotein reductase] + O2 <-> alstonine + [Oxidized NADPH---hemoprotein reductase] + 2 H2O  (cytosol)

52495. MNXR163801_c
   beta-amyrin + [Reduced NADPH---hemoprotein reductase] + O2 <-> [Oxidized NADPH---hemoprotein reductase] + 16alpha-hydroxy-beta-amyrin + H2O  (cytosol)

52496. MNXR192026_c
   all-trans-retinoate + [Reduced NADPH---hemoprotein reductase] + O2 <-> all-trans-4-hydroxyretinoate + [Oxidized NADPH---hemoprotein reductase] + H2O  (cytosol)

52497. MNXR192028_c
   H(+) + all-trans-retinoate + O2 + NADPH <-> all-trans-4-hydroxyretinoate + NADP(+) + H2O  (cytosol)

52498. MNXR180036_c
   ADP + betaine aldehyde + NADPH <-> NADP(+) + choline  (cytosol)

52499. MNXR180090_c
   NADP(+) + 4-hydroxyproline <-> NADPH + (3R,5S)-1-pyrroline-3-hydroxy-5-carboxylate  (cytosol)

52500. MNXR179358_c
   FADH2 + (3R,5S)-1-pyrroline-3-hydroxy-5-carboxylate <-> FAD + 4-hydroxy-L-proline  (cytosol)

52501. MNXR179993_c
   NADH + ADP + (4S)-4-hydroxy-L-glutamate <-> NAD(+) + (3R,5S)-1-pyrroline-3-hydroxy-5-carboxylate + 2 H2O  (cytosol)

52502. MNXR180050_c
   NADH + (3R,5S)-1-pyrroline-3-hydroxy-5-carboxylate <-> 4-hydroxyproline + NAD(+)  (cytosol)

52503. MNXR180296_c
   O2 + 2 4-hydroxyproline <-> 2 (3R,5S)-1-pyrroline-3-hydroxy-5-carboxylate + 2 H2O  (cytosol)

52504. MNXR179562_c
   NADH + urate <-> xanthine + NAD(+)  (cytosol)

52505. MNXR179550_c
   xanthosine + H2O <-> xanthine + beta-D-ribopyranose  (cytosol)

52506. MNXR189024_c
   xanthosine + H2O <-> D-ribose + xanthine  (cytosol)

52507. MNXR185209_c
   D-ribose <-> beta-D-ribofuranose  (cytosol)

52508. MNXR182433_c
   H(+) + beta-D-ribofuranose + NADPH <-> NADP(+) + L-arabinitol  (cytosol)

52509. MNXR180310_c
   8 hn + 2 NADP(+) + 2 H2O <-> O2 + 2 NADPH  (cytosol)

52510. MNXR180397_c
   1,3 Bisphosphoglycerate + NADPH <-> NADP(+) + D-glyceraldehyde 3-phosphate + phosphate  (cytosol)

52511. MNXR180410_c
   hexadecanoate + 7 ADP + 14 NADP(+) + 8 CoA + 7 phosphate + 6 H2O <-> 8 acetyl-CoA + 7 ATP + 14 NADPH  (cytosol)

52512. MNXR178439_c
   acetyl-CoA + EG10873-MONOMER <-> MONOMER0-2811 + CoA  (cytosol)

52513. MNXR179357_c
   acetoacetyl-CoA + acetyl-CoA <-> (3S)-hydroxy-3-methylglutaryl-CoA + CoA  (cytosol)

52514. MNXR195396_c
   (3S)-hydroxy-3-methylglutaryl-CoA <-> 3-methylglutaconyl-CoA + H2O  (cytosol)

52515. MNXR195394_c
   3-methyl-(2E)-butenoyl-CoA + ATP + hydrogencarbonate <-> H(+) + 3-methylglutaconyl-CoA + ADP + phosphate  (cytosol)

52516. MNXR195397_c
   (3S)-hydroxy-3-methylglutaryl-CoA <-> 3-methyl-(2E)-glutaconyl-CoA + H2O  (cytosol)

52517. MNXR195395_c
   3-methyl-(2E)-butenoyl-CoA + ATP + hydrogencarbonate <-> H(+) + 3-methyl-(2E)-glutaconyl-CoA + ADP + phosphate  (cytosol)

52518. MNXR179428_c
   acetyl-CoA + 4-methylsulfanyl-2-oxobutanoate <-> 2-(2-methylsulfanyl)ethylmalate + CoA  (cytosol)

52519. MNXR121474_c
   2-(2-methylsulfanyl)ethylmaleate + H2O <-> 2-(2-methylsulfanyl)ethylmalate  (cytosol)

52520. MNXR179798_c
   acetyl-CoA + Enzyme N6-(dihydrolipoyl)lysine <-> CoA + [Dihydrolipoyllysine-residue acetyltransferase] S-acetyldihydrolipoyllysine  (cytosol)

52521. MNXR182928_c
   2-(1-hydroxyethyl)thiamine diphosphate + Enzyme N6-(lipoyl)lysine <-> thiamine diphosphate + [Dihydrolipoyllysine-residue acetyltransferase] S-acetyldihydrolipoyllysine  (cytosol)

52522. MNXR163274_c
   Alpha,beta-dihydroxyethyl-TPP + glyceraldehyde 3-phosphate <-> D-xylulose 5-phosphate + thiamine diphosphate  (cytosol)

52523. MNXR170308_c
   D-xylulose 5-phosphate + phosphate <-> D-xylulose 1,5-bisphosphate + H2O  (cytosol)

52524. MNXR182543_c
   GDP + thiamine diphosphate <-> GTP + thiamine  (cytosol)

52525. MNXR114612_c
   N-formyl-4-amino-5-aminomethyl-2-methylpyrimidine <-> thiamine  (cytosol)

52526. MNXR179691_c
   Thiamin_biomass <-> thiamine  (cytosol)

52527. MNXR180046_c
   C00378_biomass <-> thiamine  (cytosol)

52528. MNXR183199_c
   thiamine diphosphate + [Dihydrolipoyllysine-residue (2-methylpropanoyl)transferase] S-(2-methylpropanoyl)dihydrolipoyllysine <-> 2-methyl-1-hydroxypropylthiamine diphosphate + Enzyme N6-(lipoyl)lysine  (cytosol)

52529. MNXR190694_c
   (2S)-2-acetolactate + thiamine diphosphate <-> 2-(1-hydroxyethyl)thiamine diphosphate + pyruvate  (cytosol)

52530. MNXR181968_c
   D-alanine + ubiquinone-8 + H2O <-> ubiquinol-8 + pyruvate + NH4(+)  (cytosol)

52531. MNXR181969_c
   ubiquinone-9 + D-alanine + H2O <-> ubiquinol-9 + pyruvate + NH4(+)  (cytosol)

52532. MNXR181970_c
   D-alanine + ubiquinone-10 + H2O <-> ubiquinol-10 + pyruvate + NH4(+)  (cytosol)

52533. MNXR181986_c
   ubiquinone-9 + (R)-lactate <-> ubiquinol-9 + pyruvate  (cytosol)

52534. MNXR181987_c
   ubiquinol-10 + pyruvate <-> (R)-lactate + ubiquinone-10  (cytosol)

52535. MNXR181814_c
   2 H(+) + (R)-lactate + NADPH <-> NADP(+) + (R)-lactaldehyde + H2O  (cytosol)

52536. MNXR180411_c
   8 acetyl-CoA + 7 ATP + 14 NADPH <-> 7 ADP + 14 NADP(+) + d + 8 CoA + 7 phosphate + 6 H2O  (cytosol)

52537. MNXR180417_c
   acetyl-CoA + ATP + hydrogencarbonate + 2 NADPH <-> CO2 + ADP + 2 NADP(+) + CoA + phosphate + H2O  (cytosol)

52538. MNXR180446_c
   (S)-3-methyl-2-oxopentanoate + NADP(+) + H2O <-> H(+) + (S)-2-ethyl-2-hydroxy-3-oxobutanoate + NADPH  (cytosol)

52539. MNXR191966_c
   (R)-3-hydroxy-3-methyl-2-oxopentanoate <-> (S)-2-ethyl-2-hydroxy-3-oxobutanoate  (cytosol)

52540. MNXR191967_c
   3-hydroxy-3-methyl-2-oxopentanoic acid <-> H(+) + (S)-2-ethyl-2-hydroxy-3-oxobutanoate  (cytosol)

52541. MNXR180459_c
   L-homoserine + NADP(+) <-> Asparatate Semialdehyde + NADPH  (cytosol)

52542. MNXR180639_c
   3 ATP + O2 + 2 NADPH <-> 3 ADP + 2 NADP(+) + 8 hv + 3 phosphate + 2 H2O  (cytosol)

52543. MNXR180640_c
   2 NADP(+) + 8 hv + 2 H2O <-> O2 + 2 NADPH  (cytosol)

52544. MNXR180641_c
   ATP <-> ADP + hv + phosphate  (cytosol)

52545. MNXR180662_c
   4alpha-methylzymosterol + 2 O2 + NADPH <-> formate + NADP(+) + zymosterol + 2 H2O  (cytosol)

52546. MNXR180469_c
   GTP + H2O <-> 7,8-dihydroneopterin 3'-phosphate + formate  (cytosol)

52547. MNXR180470_c
   7,8-dihydroneopterin 3'-phosphate + 2 H2O <-> diphosphate + 7,8-Duhydro-D-neopterin + phosphate  (cytosol)

52548. MNXR192413_c
   7,8-dihydroneopterin 3'-phosphate <-> 7,8-dihydronepterin 2' :3'-cyclicphosphate + H2O  (cytosol)

52549. MNXR192412_c
   Dihydroneopterin monophosphate <-> 7,8-dihydronepterin 2' :3'-cyclicphosphate + H2O  (cytosol)

52550. MNXR180682_c
   1-[3-(dimethylamino)propyl]-1-(4-fluorophenyl)-1,3-dihydro-2-benzofuran-5-carbonitrile + O2 <-> H(+) + formate + Demethylcitalopram  (cytosol)

52551. MNXR182146_c
   CO2 + 2-demethylmenaquinol-8 <-> H(+) + 2-demethylmenaquinone-8 + formate  (cytosol)

52552. MNXR182142_c
   nitrite + 2-demethylmenaquinone-8 + H2O <-> 2-demethylmenaquinol-8 + nitrate  (cytosol)

52553. MNXR182151_c
   2-demethylmenaquinone-8 + 9,9'-di-cis-zeta-carotene <-> 2-demethylmenaquinol-8 + 7,9,9'-tri-cis-neurosporene  (cytosol)

52554. MNXR182156_c
   7,7',9,9'-tetra-cis-lycopene + 2-demethylmenaquinol-8 <-> 2-demethylmenaquinone-8 + 7,9,9'-tri-cis-neurosporene  (cytosol)

52555. MNXR182202_c
   7,7',9,9'-tetra-cis-lycopene + 2 2-demethylmenaquinol-8 <-> 2 2-demethylmenaquinone-8 + 9,9'-di-cis-zeta-carotene  (cytosol)

52556. MNXR182392_c
   2-demethylmenaquinone-8 + shikimate <-> 2-demethylmenaquinol-8 + 3-dehydroshikimate  (cytosol)

52557. MNXR97531_c
   2-demethylmenaquinone-8 + dimethyl sulfide + H2O <-> 2-demethylmenaquinol-8 + dimethyl sulfoxide  (cytosol)

52558. MNXR99639_c
   2-demethylmenaquinone-8 + succinate <-> 2-demethylmenaquinol-8 + fumarate  (cytosol)

52559. MNXR99882_c
   2-demethylmenaquinone-8 + sn-glycerol 3-phosphate <-> 2-demethylmenaquinol-8 + dihydroxyacetone phosphate  (cytosol)

52560. MNXR179483_c
   FADH2 + dihydroxyacetone phosphate <-> H(+) + FAD + sn-glycerol 1-phosphate  (cytosol)

52561. MNXR179553_c
   sn-glycerol 1-phosphate <-> dihydroxyacetone phosphate + 2 e(-)  (cytosol)

52562. MNXR179555_c
   Unknown-Quinols + dihydroxyacetone phosphate <-> Unknown-Quinones + sn-glycerol 1-phosphate  (cytosol)

52563. MNXR179554_c
   Unknown-Quinols <-> Unknown-Quinones + 2 e(-)  (cytosol)

52564. MNXR149561_c
   pinocarveol + H2O <-> alpha-pinene + O2 + 2 e(-)  (cytosol)

52565. MNXR166414_c
   (2E)-geranyl diphosphate <-> diphosphate + alpha-pinene  (cytosol)

52566. MNXR179853_c
   pinocarveol + H2O <-> alpha-pinene + O2  (cytosol)

52567. MNXR149562_c
   pinocarveol + H2O <-> (1S,5S)-alpha-pinene + O2 + 2 e(-)  (cytosol)

52568. MNXR134633_c
   pinocarveol + H2O <-> (1S,5S)-alpha-pinene + O2  (cytosol)

52569. MNXR149319_c
   (2E)-geranyl diphosphate <-> diphosphate + (1S,5S)-alpha-pinene  (cytosol)

52570. MNXR151269_c
   an oxidized rusticyanin + e(-) <-> a reduced rusticyanin  (cytosol)

52571. MNXR117336_c
   an oxidized rusticyanin + a reduced Cyc1 cytochrome <-> a reduced rusticyanin + an oxidized Cyc1 cytochrome  (cytosol)

52572. MNXR119660_c
   an oxidized rusticyanin + a reduced CycA1 cytochrome <-> a reduced rusticyanin + an oxidized CycA1 cytochrome  (cytosol)

52573. MNXR176257_c
   an oxidized rusticyanin + Fe(2+) <-> a reduced rusticyanin + Fe(3+)  (cytosol)

52574. MNXR184412_c
   an oxidized rusticyanin + Cytochromes-C-Reduced <-> a reduced rusticyanin + an oxidized c-type cytochrome  (cytosol)

52575. MNXR182406_c
   ubiquinone-9 + 2 Cytochromes-C-Reduced <-> ubiquinol-9 + 2 an oxidized c-type cytochrome  (cytosol)

52576. MNXR182407_c
   ubiquinol-8 + 2 an oxidized c-type cytochrome <-> ubiquinone-8 + 2 Cytochromes-C-Reduced  (cytosol)

52577. MNXR179316_c
   4 Cytochromes-C-Reduced + O2 <-> 4 Cytochromes-C  (cytosol)

52578. MNXR183654_c
   butanal + 2 Cytochromes-C-Reduced <-> 2 an oxidized c-type cytochrome + butan-1-ol  (cytosol)

52579. MNXR183727_c
   2 an oxidized c-type cytochrome + a menaquinol <-> 2 Cytochromes-C-Reduced + a menaquinone  (cytosol)

52580. MNXR183848_c
   an oxidized c-type cytochrome + e(-) <-> Cytochromes-C-Reduced  (cytosol)

52581. MNXR184161_c
   2 an oxidized c-type cytochrome + L-ascorbate <-> 2 Cytochromes-C-Reduced  (cytosol)

52582. MNXR184180_c
   SoxY-Thiocysteine-Sulfate + 6 Cytochromes-C-Reduced <-> 6 an oxidized c-type cytochrome + an S-disulfanyl-L-cysteine residue + 3 H2O  (cytosol)

52583. MNXR184579_c
   L-gulono-1,4-lactone + 4 an oxidized c-type cytochrome <-> L-dehydroascorbic acid + 4 Cytochromes-C-Reduced  (cytosol)

52584. MNXR186351_c
   L-dehydroascorbic acid + 2 glutathione <-> L-ascorbate  (cytosol)

52585. MNXR182527_c
   2 Ascorbate radical + 2 H2O <-> 2 L-ascorbate + O2  (cytosol)

52586. MNXR183730_c
   all-trans-antheraxanthin + L-ascorbate <-> all-trans-zeaxanthin + H2O  (cytosol)

52587. MNXR179565_c
   all-trans-zeaxanthin <-> all-trans-beta-carotene  (cytosol)

52588. MNXR180082_c
   all-trans-zeaxanthin <-> all-trans-beta-carotene + 2 H2O  (cytosol)

52589. MNXR182530_c
   a reduced unknown two electron carrier + O2 + all-trans-beta-carotene <-> beta-cryptoxanthin + Acceptor + H2O  (cytosol)

52590. MNXR180672_c
   H(+) + beta-cryptoxanthin + O2 + NADPH <-> NADP(+) + all-trans-zeaxanthin + H2O  (cytosol)

52591. MNXR180663_c
   H(+) + 4alpha-methylzymosterol + O2 + NADPH <-> NADP(+) + 3-dehydro-4alpha-methylzymosterol + 2 H2O  (cytosol)

52592. MNXR180674_c
   H(+) + alpha-cryptoxanthin + O2 + NADPH <-> NADP(+) + lutein + H2O  (cytosol)

52593. MNXR180689_c
   cis-octadec-11-enoyl-[acyl-carrier protein] + NADP(+) <-> Trans-3-cis-11-vacceoyl-[acyl-carrier protein] + NADPH  (cytosol)

52594. MNXR180688_c
   NADH + Trans-3-cis-11-vacceoyl-[acyl-carrier protein] <-> cis-octadec-11-enoyl-[acyl-carrier protein] + NAD(+)  (cytosol)

52595. MNXR179601_c
   NADH + O2 + 4beta-methylzymosterol-4alpha-carbaldehyde <-> 4beta-methylzymosterol-4alpha-carboxylate + NAD(+) + H2O  (cytosol)

52596. MNXR178560_c
   CO2 + 3-dehydro-4alpha-methylzymosterol <-> 4beta-methylzymosterol-4alpha-carboxylate  (cytosol)

52597. MNXR182463_c
   2 H(+) + 3 NADH + 4,4-dimethyl-5alpha-cholesta-8,24-dien-3beta-ol + 3 O2 <-> 4beta-methylzymosterol-4alpha-carboxylate + 3 NAD(+) + 4 H2O  (cytosol)

52598. MNXR95038_c
   CO2 + 3-dehydro-4alpha-methylzymosterol + NADPH <-> NADP(+) + 4beta-methylzymosterol-4alpha-carboxylate  (cytosol)

52599. MNXR180929_c
   coproporphyrin III + 6 NADPH <-> 6 NADP(+) + coproporphyrinogen III  (cytosol)

52600. MNXR180973_c
   H(+) + NADPH + D-arabinono-1,4-lactone <-> alpha-D-arabinofuranose + NADP(+)  (cytosol)

52601. MNXR180974_c
   H(+) + NADH + D-arabinono-1,4-lactone <-> alpha-D-arabinofuranose + NAD(+)  (cytosol)

52602. MNXR179606_c
   NADH + O2 + 4alpha-formylzymosterol <-> 4alpha-carboxyzymosterol + NAD(+) + H2O  (cytosol)

52603. MNXR182454_c
   2 H(+) + 4alpha-methylzymosterol + 3 O2 + 3 NADPH <-> 3 NADP(+) + 4alpha-carboxyzymosterol + 4 H2O  (cytosol)

52604. MNXR180975_c
   H(+) + NADPH + D-arabinono-1,4-lactone <-> alpha-D-arabinopyranose + NADP(+)  (cytosol)

52605. MNXR180976_c
   H(+) + NADH + D-arabinono-1,4-lactone <-> alpha-D-arabinopyranose + NAD(+)  (cytosol)

52606. MNXR179975_c
   NADH + ADP + tyramine + O2 <-> dopamine + NAD(+) + H2O  (cytosol)

52607. MNXR177615_c
   dopamine <-> tyramine  (cytosol)

52608. MNXR150266_c
   H(+) + Norcraugsodine + H2O <-> 3,4-dihydroxybenzaldehyde + tyramine  (cytosol)

52609. MNXR122133_c
   H(+) + 3,4-dihydroxybenzoate + H2O2 <-> 3,4-dihydroxybenzaldehyde + O2 + H2O  (cytosol)

52610. MNXR133815_c
   2-Hydroxy-5-formyl-muconate semialdehyde <-> 3,4-dihydroxybenzaldehyde + O2  (cytosol)

52611. MNXR195080_c
   Enzyme-inhibitor complex <-> Papain-like protease + 3,4-dihydroxybenzaldehyde  (cytosol)

52612. MNXR195076_c
   Enzyme-inhibitor complex <-> 8-(Trifluoromethyl)-9H-purin-6-amine + Papain-like protease  (cytosol)

52613. MNXR195075_c
   Enzyme-inhibitor complex <-> 8-(Trifluoromethyl)-9H-purin-6-amine + 3CLpro  (cytosol)

52614. MNXR195072_c
   3CLpro-dimer <-> 2 3CLpro  (cytosol)

52615. MNXR195077_c
   Enzyme-inhibitor complex <-> 3-Chloro-N-[5-(7-ethoxy-1-benzofuran-2-yl)-1,3,4-oxadiazol-2-yl]-1-benzothiophene-2-carboxamide + Papain-like protease  (cytosol)

52616. MNXR195078_c
   Enzyme-inhibitor complex <-> 1-(4-Aminophenyl)sulfonyl-4,6-dimethylpyrimidin-2-one + Papain-like protease  (cytosol)

52617. MNXR195079_c
   Enzyme-inhibitor complex <-> Papain-like protease + N-[4-oxo-2-(2H-tetrazol-5-yl)-1-benzopyran-8-yl]-4-(4-phenylbutoxy)benzamide  (cytosol)

52618. MNXR195248_c
   Papain-like protease + ORF3 protein <-> ORF3 protein-Papain-like protease complex  (cytosol)

52619. MNXR195379_c
   NADH + 3,4-Dihydroxybenzoate <-> 3,4-dihydroxybenzaldehyde + NAD(+) + H2O  (cytosol)

52620. MNXR195380_c
   2 H(+) + NADH + 3,4-dihydroxybenzoate <-> 3,4-dihydroxybenzaldehyde + NAD(+) + H2O  (cytosol)

52621. MNXR180024_c
   NADH + ADP + 1-methylnaphthalene + O2 <-> (1-naphthyl)methanol + NAD(+) + H2O  (cytosol)

52622. MNXR180026_c
   NADH + 3-oxoadipyl-CoA + ADP <-> (3S)-3-hydroxyadipyl-CoA + NAD(+)  (cytosol)

52623. MNXR190918_c
   acetyl-CoA + (3S)-3-hydroxyadipyl-CoA + H2 <-> 1,2-Dihydroxy-1,2-dihydrophenylacetyl-CoA + CoA + 2 H2O  (cytosol)

52624. MNXR153858_c
   2 Hydroxyphenylacetyl CoA + H2O <-> 1,2-Dihydroxy-1,2-dihydrophenylacetyl-CoA  (cytosol)

52625. MNXR188661_c
   phenylacetyl-CoA + H2 + O2 <-> 1,2-Dihydroxy-1,2-dihydrophenylacetyl-CoA  (cytosol)

52626. MNXR97357_c
   (3S)-3-hydroxyadipyl-CoA <-> 2,3-dehydroadipyl-CoA + H2O  (cytosol)

52627. MNXR180359_c
   4 H(+) + 2 NADH + 2 ADP + O2 + 2 phosphate <-> 2 ATP + 2 NAD(+) + 4 H2O  (cytosol)

52628. MNXR180383_c
   NADH + 1,3 Bisphosphoglycerate <-> D-glyceraldehyde 3-phosphate + NAD(+) + phosphate  (cytosol)

52629. MNXR180382_c
   Fructose-1,6-Phosphate <-> D-glyceraldehyde 3-phosphate + dihydroxyacetone phosphate  (cytosol)

52630. MNXR180474_c
   H(+) + ADP + D-glyceraldehyde 3-phosphate <-> ATP + glyceraldehyde  (cytosol)

52631. MNXR194922_c
   2 H(+) + phosphoenolpyruvate + glyceraldehyde <-> pyruvate + glyceraldehyde 3-phosphate  (cytosol)

52632. MNXR182409_c
   pyruvate + plastoquinol A <-> (R)-lactate + plastoquinone-9  (cytosol)

52633. MNXR181953_c
   2 H(+) + (R)-lactate + NADPH <-> NADP(+) + (S)-lactaldehyde + H2O  (cytosol)

52634. MNXR180977_c
   H(+) + NADPH + D-arabinono-1,4-lactone <-> beta-D-arabinopyranose + NADP(+)  (cytosol)

52635. MNXR180978_c
   H(+) + NADH + D-arabinono-1,4-lactone <-> beta-D-arabinopyranose + NAD(+)  (cytosol)

52636. MNXR180412_c
   NADH + hexadecanoate + O2 <-> NAD(+) + hexadecenoate + 2 H2O  (cytosol)

52637. MNXR180413_c
   NADH + O2 <-> NAD(+) + 2 H2O  (cytosol)

52638. MNXR180414_c
   NADH + O2 + hexadecenoate <-> hexadecadienoate + NAD(+) + 2 H2O  (cytosol)

52639. MNXR180415_c
   H(+) + NADH + hexadecadienoate + O2 <-> hexadecatrienoate + NAD(+) + 2 H2O  (cytosol)

52640. MNXR180416_c
   NADH + hexadecatrienoate + O2 <-> Hexadecatetraenoic Acid + NAD(+) + 2 H2O  (cytosol)

52641. MNXR180427_c
   diphosphate + Carbon + AMP <-> ATP + Hexadecatetraenoic Acid + CoA  (cytosol)

52642. MNXR180683_c
   H(+) + NADH + 1-[3-(dimethylamino)propyl]-1-(4-fluorophenyl)-1,3-dihydro-2-benzofuran-5-carbonitrile + O2 <-> Citalopram N-oxide + NAD(+) + H2O  (cytosol)

52643. MNXR111895_c
   Citalopram N-oxide <-> 1-[3-(dimethylamino)propyl]-1-(4-fluorophenyl)-1,3-dihydro-2-benzofuran-5-carbonitrile  (cytosol)

52644. MNXR180995_c
   2 H(+) + 2 NADH + (+)-5-epi-aristolochene + 2 O2 <-> capsidiol + 2 NAD(+) + 2 H2O  (cytosol)

52645. MNXR180996_c
   NADH + 4'-hydroxyacetophenone + O2 <-> 4-hydroxyphenylacetate + NAD(+) + H2O  (cytosol)

52646. MNXR151887_c
   4-hydroxyphenylacetate <-> phenyl acetate  (cytosol)

52647. MNXR149688_c
   3-hydroxyphenylacetate <-> phenyl acetate  (cytosol)

52648. MNXR152701_c
   CoA + 4-hydroxyphenylacetate <-> 4 Hydroxyphenylacetyl CoA + H2O  (cytosol)

52649. MNXR154041_c
   CoA + 4 Hydroxyphenylacetic acid <-> 4 Hydroxyphenylacetyl CoA + H2O  (cytosol)

52650. MNXR158923_c
   4-methylphenol + CO2 <-> 4-hydroxyphenylacetate  (cytosol)

52651. MNXR179979_c
   diphosphate + ADP + AMP + 4-hydroxyphenylacetyl-CoA <-> ATP + CoA + 4-hydroxyphenylacetate  (cytosol)

52652. MNXR95003_c
   (3-nitro-4-oxidophenyl)acetate + H2O <-> NH4(+) + 4-hydroxyphenylacetate  (cytosol)

52653. MNXR176523_c
   N-methyl-L-glutamate + NH4(+) <-> N(5)-methyl-L-glutamine + H2O  (cytosol)

52654. MNXR176599_c
   H(+) + (2Z,4E)-5-amino-2-formylhexa-2,4-dienedioate + H2O <-> (2E,4Z)-2-hydroxy-5-carboxymuconate-6-semialdehyde + NH4(+)  (cytosol)

52655. MNXR175859_c
   3,4-dihydroxybenzoate + O2 <-> H(+) + (2E,4Z)-2-hydroxy-5-carboxymuconate-6-semialdehyde  (cytosol)

52656. MNXR175860_c
   CO2 + (2Z,4E)-2-hydroxy-6-oxohexa-2,4-dienoate <-> H(+) + (2E,4Z)-2-hydroxy-5-carboxymuconate-6-semialdehyde  (cytosol)

52657. MNXR177333_c
   H(+) + (2E,4E)-2-amino-5-chlorohexa-2,4-dienedioate + H2O <-> (2E,4E)-2-chloro-5-hydroxyhexa-2,4-dienedioate + NH4(+)  (cytosol)

52658. MNXR175760_c
   (2E,4E)-2-chloro-5-hydroxyhexa-2,4-dienedioate <-> (3Z)-2-chloro-5-oxohex-3-enedioate  (cytosol)

52659. MNXR175761_c
   CO2 + (3Z)-5-chloro-2-oxopent-3-enoate <-> H(+) + (3Z)-2-chloro-5-oxohex-3-enedioate  (cytosol)

52660. MNXR177334_c
   (2Z,4E)-2-aminomuconate + H2O <-> NH4(+) + (2E,4Z)-2-hydroxyhexa-2,4-dienedioate  (cytosol)

52661. MNXR177337_c
   (3Z)-2-oxohex-3-enedioate + NH4(+) <-> (2Z,4E)-2-aminomuconate + H2O  (cytosol)

52662. MNXR177510_c
   Aldehydes + NH4(+) + H2O2 <-> Primary-Amines + O2 + H2O  (cytosol)

52663. MNXR178123_c
   TAP-GLN + H2O <-> TAP-GLU + NH4(+)  (cytosol)

52664. MNXR178124_c
   TAR-GLN + H2O <-> TAR-GLU + NH4(+)  (cytosol)

52665. MNXR178125_c
   TRG-GLN + H2O <-> TRG-GLU + NH4(+)  (cytosol)

52666. MNXR178126_c
   TSR-GLN + H2O <-> TSR-GLU + NH4(+)  (cytosol)

52667. MNXR178159_c
   a proteinogenic amino acid + O2 + H2O <-> 2-Oxo-Acids + NH4(+) + H2O2  (cytosol)

52668. MNXR178191_c
   CO2 + Aldehydes <-> 2-Oxo-Acids  (cytosol)

52669. MNXR178238_c
   a proteinogenic amino acid + 4-methylsulfanyl-2-oxobutanoate <-> 2-Oxo-Acids + L-methionine  (cytosol)

52670. MNXR151915_c
   L-methionine (S)-S-oxide + Thioredoxin <-> Thioredoxin disulfide + L-methionine + H2O  (cytosol)

52671. MNXR192772_c
   hydrogen sulfide + Thioredoxin disulfide + [Protein]-L-cysteine <-> [Protein]-S-sulfanyl-L-cysteine + Thioredoxin  (cytosol)

52672. MNXR192771_c
   2-oxo-3-sulfanylpropanoate + [Protein]-L-cysteine <-> [Protein]-S-sulfanyl-L-cysteine + pyruvate  (cytosol)

52673. MNXR182439_c
   L-alanine + 4-methylsulfanyl-2-oxobutanoate <-> pyruvate + L-methionine  (cytosol)

52674. MNXR182588_c
   pyruvate + 2,3-dimethyl-6-phytylbenzene-1,4-diol <-> beta-tocopherol + (S)-lactate  (cytosol)

52675. MNXR181816_c
   2 H(+) + NADH + (S)-lactate <-> NAD(+) + (R)-lactaldehyde + H2O  (cytosol)

52676. MNXR180997_c
   NADH + liquiritigenin + O2 <-> Licodione + NAD(+) + H2O  (cytosol)

52677. MNXR187035_c
   Licodione <-> 2-hydroxyliquiritigenin  (cytosol)

52678. MNXR164404_c
   H(+) + licodione <-> 2-hydroxyliquiritigenin  (cytosol)

52679. MNXR180998_c
   H(+) + NADH + Sarpagan-17-ol + O2 <-> sarpagine + NAD(+) + H2O  (cytosol)

52680. MNXR181003_c
   H(+) + NADH + (9Z,12Z)-octadecadienoate + O2 <-> crepenynate + NAD(+) + 2 H2O  (cytosol)

52681. MNXR181002_c
   H(+) + (9Z,12Z)-octadecadienoate + O2 + NADPH <-> crepenynate + NADP(+) + 2 H2O  (cytosol)

52682. MNXR181017_c
   3 H(+) + pelargonidin + 2 NADPH <-> 2 NADP(+) + afzelechin  (cytosol)

52683. MNXR181032_c
   9H-fluoren-9-one + 2 NADPH <-> 9H-fluoren-9-ol + 2 NADP(+)  (cytosol)

52684. MNXR179818_c
   9H-fluoren-9-ol + H2O <-> fluorene + O2  (cytosol)

52685. MNXR109669_c
   fluorene + O2 <-> 1,2-dihydroxyfluorene  (cytosol)

52686. MNXR185296_c
   NADH + fluorene + O2 <-> NAD(+)  (cytosol)

52687. MNXR181013_c
   3 H(+) + 2 NADH + delphinidin <-> (-)-epigallocatechin + 2 NAD(+)  (cytosol)

52688. MNXR181014_c
   3 H(+) + 2 NADH + pelargonidin <-> (-)-epiafzelechin + 2 NAD(+)  (cytosol)

52689. MNXR181016_c
   3 H(+) + 2 NADH + cyanidin <-> (2R,3S)-catechin + 2 NAD(+)  (cytosol)

52690. MNXR179419_c
   CPD-1981 <-> (2R,3S)-catechin + afzelechin  (cytosol)

52691. MNXR193247_c
   a (2R,3S)-leucocyanidin + a reduced unknown two electron carrier <-> (2R,3S)-catechin + Acceptor + H2O  (cytosol)

52692. MNXR178058_c
   a reduced unknown two electron carrier + all-trans-neurosporene + O2 <-> all-trans-lycopene + Acceptor + 2 H2O  (cytosol)

52693. MNXR178531_c
   all-trans-zeta-carotene <-> all-trans-lycopene  (cytosol)

52694. MNXR178533_c
   7997-TETRA-CIS-LYCOPENE <-> all-trans-lycopene  (cytosol)

52695. MNXR187377_c
   an electron-transfer quinol + all-trans-lycopene <-> an electron-transfer quinone + all-trans-neurosporene  (cytosol)

52696. MNXR187239_c
   CO2 + an electron-transfer quinol <-> an electron-transfer quinone + carbon monoxide(1+) + H2O  (cytosol)

52697. MNXR187838_c
   an electron-transfer quinol + 2-Oxo acid <-> an electron-transfer quinone + (R)-2-Hydroxyacid  (cytosol)

52698. MNXR193161_c
   protoporphyrin IX + 3 an electron-transfer quinol <-> 3 an electron-transfer quinone + protoporphyrinogen IX  (cytosol)

52699. MNXR193211_c
   sulfur + cytidylyl molybdenum cofactor (trioxo) + an electron-transfer quinol + ATP <-> cytidylyl molybdenum cofactor (sulfo-dioxo) + an electron-transfer quinone + ADP + phosphate  (cytosol)

52700. MNXR193216_c
   cytidylyl molybdenum cofactor (sulfo-dioxo) + an [aerobic carbon monoxide dehydrogenase]-L-cysteine + CoxE-[CoxF-Cu+] <-> cytidylyl copper-molybdenum cofactor + a CoxE protein + a CoxF protein  (cytosol)

52701. MNXR193423_c
   2 NADH + an electron-transfer quinone + 2 FMNH(.) <-> 2 FMNH2 + an electron-transfer quinol + 2 NAD(+)  (cytosol)

52702. MNXR192624_c
   FMN + (S)-mandelate <-> 2 H(+) + FMNH2 + phenylglyoxylate  (cytosol)

52703. MNXR192625_c
   H(+) + FMN + (S)-mandelate <-> FMNH2 + phenylglyoxylate  (cytosol)

52704. MNXR192654_c
   FMN + NADPH <-> H(+) + FMNH2 + NADP(+)  (cytosol)

52705. MNXR192655_c
   2 H(+) + FMN + NADPH <-> FMNH2 + NADP(+)  (cytosol)

52706. MNXR192657_c
   NADH + FMN <-> H(+) + FMNH2 + NAD(+)  (cytosol)

52707. MNXR192658_c
   2 H(+) + NADH + FMN <-> FMNH2 + NAD(+)  (cytosol)

52708. MNXR192693_c
   FMN-N5-oxide + (Z)-3-ureidoacrylate <-> H(+) + FMNH2 + uracil + O2  (cytosol)

52709. MNXR192791_c
   FMN + F420-0(2-) <-> FMNH2 + Dehydro coenzyme F420-0  (cytosol)

52710. MNXR193919_c
   FMNH2 + O2 <-> 2 H(+) + FMN-N5-peroxide  (cytosol)

52711. MNXR96311_c
   FMNH2 + O2 + H2O <-> urea + 1,2-Dioxopropanoic acid + 5,6-dimethylbenzimidazole + D-erythrose 4-phosphate  (cytosol)

52712. MNXR179137_c
   H(+) + urea + ornithine <-> L-arginine + H2O  (cytosol)

52713. MNXR178397_c
   CPLX0-228 <-> PC00005 + L-arginine  (cytosol)

52714. MNXR178449_c
   CPLX0-7669 + L-arginine <-> CPLX0-7671  (cytosol)